Transport, Outer Membrane Porin in Clostridium paraputrificum AGR2156
Subsystem of EMBL GEMs Clostridium paraputrificum AGR2156, a genome-scale metabolic model of Clostridium paraputrificum AGR2156. It holds 63 reactions and 2 genes.
The model file names no subsystems; reactions are grouped by the subsystem or pathway that their identifiers have in BiGG, VMH, KEGG or MetaCyc, so a group may be only a fragment of its pathway.

- 2',3'-Cyclic AMP [extracellular space] <-> 2',3'-Cyclic AMP [periplasm]. 23cAMP transport via diffusion (extracellular to periplasm), no gene assigned.
- 2',3'-Cyclic CMP [extracellular space] <-> 2',3'-Cyclic CMP [periplasm]. 23cCMP transport via diffusion (extracellular to periplasm), no gene assigned.
- 2',3'-Cyclic GMP [extracellular space] <-> 2',3'-Cyclic GMP [periplasm]. 23cGMP transport via diffusion (extracellular to periplasm), no gene assigned.
- N-Acetyl-D-glucosamine [extracellular space] <-> N-Acetyl-D-glucosamine [periplasm]. N-Acetyl-D-glucosamine transport via diffusion (extracellular to periplasm), no gene assigned.
- Acetate [extracellular space] <-> Acetate [periplasm]. Acetate transport via diffusion (extracellular to periplasm), encoded by G594_RS0116295 [WP_027099516_1].
- Adenine [extracellular space] <-> Adenine [periplasm]. Adenine transport via diffusion (extracellular to periplasm), no gene assigned.
- Agmatine [extracellular space] <-> Agmatine [periplasm]. Agmatine transport via diffusion (extracellular to periplasm), no gene assigned.
- L-Arginine [extracellular space] <-> L-Arginine [periplasm]. L-arginine transport via diffusion (extracellular to periplasm), no gene assigned.
- L-Aspartate [extracellular space] <-> L-Aspartate [periplasm]. L-aspartate transport via diffusion (extracellular to periplasm), no gene assigned.
- Butyrate (n-C4:0) [extracellular space] <-> Butyrate (n-C4:0) [periplasm]. Butyrate transport via diffusion (extracellular to periplasm), encoded by G594_RS0116295 [WP_027099516_1].
- Calcium [extracellular space] <-> Calcium [periplasm]. Calcium (Ca+2) transport via diffusion (extracellular to periplasm) (EC 3.6.3.8), encoded by G594_RS0116295 [WP_027099516_1].
- Cadmium [extracellular space] <-> Cadmium [periplasm]. Cadmium (Cd+2) transport via diffusion (extracellular to periplasm), encoded by G594_RS0116295 [WP_027099516_1].
- Chloride [extracellular space] <-> Chloride [periplasm]. Chloride (Cl-1) transport via diffusion (extracellular to periplasm), encoded by G594_RS0116295 [WP_027099516_1].
- CO2 [extracellular space] <-> CO2 [periplasm]. CO2 transport via diffusion (extracellular to periplasm), encoded by G594_RS0116295 [WP_027099516_1].
- Co2+ [extracellular space] <-> Co2+ [periplasm]. Cobalt (Co+2) transport via diffusion (extracellular to periplasm), encoded by G594_RS0116295 [WP_027099516_1].
- Cytosine [extracellular space] <-> Cytosine [periplasm]. Cytosine transport via diffusion (extracellular to periplasm), no gene assigned.
- Cu2+ [extracellular space] <-> Cu2+ [periplasm]. Copper (Cu+2) transport via diffusion (extracellular to periplasm), encoded by G594_RS0116295 [WP_027099516_1].
- D-Alanine [extracellular space] <-> D-Alanine [periplasm]. D-Alanine transport via diffusion (extracellular to periplasm), no gene assigned.
- D Arabinose [extracellular space] <-> D Arabinose [periplasm]. D-arabinose transport via diffusion (extracellular to periplasm), encoded by G594_RS0111735 [WP_027098764_1].
- 2-Dehydro-3-deoxy-D-gluconate [extracellular space] <-> 2-Dehydro-3-deoxy-D-gluconate [periplasm]. 2-dehydro-3-deoxy-D-gluconate transport via diffusion (extracellular to periplasm), no gene assigned.
- Ethanol [extracellular space] <-> Ethanol [periplasm]. Ethanol transport via diffusion (extracellular to periplasm), encoded by G594_RS0116295 [WP_027099516_1].
- Fe2+ [extracellular space] <-> Fe2+ [periplasm]. Iron (II) transport via diffusion (extracellular to periplasm), encoded by G594_RS0116295 [WP_027099516_1].
- Fe3+ [extracellular space] <-> Fe3+ [periplasm]. Iron (III) transport via diffusion (extracellular to periplasm), encoded by G594_RS0116295 [WP_027099516_1].
- Formate [extracellular space] <-> Formate [periplasm]. Formate transport via diffusion (extracellular to periplasm), encoded by G594_RS0116295 [WP_027099516_1].
- D-Fructose [extracellular space] <-> D-Fructose [periplasm]. D-fructose transport via diffusion (extracellular to periplasm), no gene assigned.
- Sn-Glycero-3-phosphoethanolamine [extracellular space] <-> Sn-Glycero-3-phosphoethanolamine [periplasm]. Glycero-3-phosphoethanolamine transport via diffusion (extracellular to periplasm), no gene assigned.
- Glycerophosphoglycerol [extracellular space] <-> Glycerophosphoglycerol [periplasm]. Glycerophoglycerol transport via diffusion (extracellular to periplasm), no gene assigned.
- D-Glucuronate [extracellular space] <-> D-Glucuronate [periplasm]. D-glucuronat transport via diffusion (extracellular to periplasm), encoded by G594_RS0116295 [WP_027099516_1].
- Glycerol 3-phosphate [extracellular space] <-> Glycerol 3-phosphate [periplasm]. Glycerol-3-phosphate transport via diffusion (extracellular to periplasm), no gene assigned.
- Glycerol [extracellular space] <-> Glycerol [periplasm]. Glycerol transport via diffusion (extracellular to periplasm), encoded by G594_RS0116295 [WP_027099516_1].
- Guanosine [extracellular space] <-> Guanosine [periplasm]. Guanosine transport via diffusion (extracellular to periplasm), no gene assigned.
- H2O [extracellular space] <-> H2O [periplasm]. H2O transport via diffusion (extracellular to periplasm), encoded by G594_RS0116295 [WP_027099516_1] (can also be spontaneous).
- H2 [extracellular space] <-> H2 [periplasm]. Hydrogen transport via diffusion (extracellular to periplasm), encoded by G594_RS0116295 [WP_027099516_1].
- H+ [extracellular space] <-> H+ [periplasm]. Proton transport via diffusion (extracellular to periplasm), encoded by G594_RS0116295 [WP_027099516_1].
- Hexanoate (n-C6:0) [extracellular space] <-> Hexanoate (n-C6:0) [periplasm]. Hexanoate transport via diffusion (extracellular to periplasm), no gene assigned.
- Hypoxanthine [extracellular space] <-> Hypoxanthine [periplasm]. Hypoxanthine transport via diffusion (extracellular to periplasm), encoded by G594_RS0116295 [WP_027099516_1].
- L-Isoleucine [extracellular space] <-> L-Isoleucine [periplasm]. L-isoleucine transport via diffusion (extracellular to periplasm), encoded by G594_RS0116295 [WP_027099516_1].
- Potassium [extracellular space] <-> Potassium [periplasm]. Potassium transport via diffusion (extracellular to periplasm), encoded by G594_RS0116295 [WP_027099516_1].
- Lactose [extracellular space] <-> Lactose [periplasm]. Lactose transport via diffusion (extracellular to periplasm), no gene assigned.
- L-Leucine [extracellular space] <-> L-Leucine [periplasm]. L-leucine transport via diffusion (extracellular to periplasm), encoded by G594_RS0116295 [WP_027099516_1].
- L-Lysine [extracellular space] <-> L-Lysine [periplasm]. L-lysine transport via diffusion (extracellular to periplasm), encoded by G594_RS0116295 [WP_027099516_1].
- 2(alpha-D-Mannosyl)-D-glycerate [extracellular space] <-> 2(alpha-D-Mannosyl)-D-glycerate [periplasm]. 2-O-alpha-mannosyl-D-glycerate transport via diffusion (extracellular to periplasm), no gene assigned.
- Methanol [extracellular space] <-> Methanol [periplasm]. Methanol transport via diffusion (extracellular to periplasm), encoded by G594_RS0116295 [WP_027099516_1].
- Magnesium [extracellular space] <-> Magnesium [periplasm]. Magnesium (Mg+2) transport via diffusion (extracellular to periplasm), encoded by G594_RS0116295 [WP_027099516_1].
- Mn2+ [extracellular space] <-> Mn2+ [periplasm]. Manganese (Mn+2) transport via diffusion (extracellular to periplasm), encoded by G594_RS0116295 [WP_027099516_1].
- Molybdate [extracellular space] <-> Molybdate [periplasm]. Molybdate transport via diffusion (extracellular to periplasm), encoded by G594_RS0116295 [WP_027099516_1].
- Nitrous oxide [extracellular space] <-> Nitrous oxide [periplasm]. Nitrious oxide transport via diffusion (extracellular to periplasm), no gene assigned.
- Sodium [extracellular space] <-> Sodium [periplasm]. Sodium transport via diffusion (extracellular to periplasm), encoded by G594_RS0116295 [WP_027099516_1].
- Ammonium [extracellular space] <-> Ammonium [periplasm]. Ammonia transport via diffusion (extracellular to periplasm), encoded by G594_RS0116295 [WP_027099516_1] (can also be spontaneous).
- Nickel [extracellular space] <-> Nickel [periplasm]. Nickel transport via diffusion (extracellular to periplasm), encoded by G594_RS0116295 [WP_027099516_1].
- Nitrite [extracellular space] <-> Nitrite [periplasm]. Nitrite transport via diffusion (extracellular to periplasm), encoded by G594_RS0116295 [WP_027099516_1].
- Nitrate [extracellular space] <-> Nitrate [periplasm]. Nitrate transport via diffusion (extracellular to periplasm), encoded by G594_RS0116295 [WP_027099516_1].
- Phosphate [extracellular space] <-> Phosphate [periplasm]. Phosphate transport via diffusion (extracellular to periplasm), encoded by G594_RS0116295 [WP_027099516_1].
- Propionate (n-C3:0) [extracellular space] <-> Propionate (n-C3:0) [periplasm]. Propionate transport via diffusion, encoded by G594_RS0116295 [WP_027099516_1].
- Pyruvate [extracellular space] <-> Pyruvate [periplasm]. Pyruvate transport via diffusion (extracellular to periplasm), encoded by G594_RS0116295 [WP_027099516_1].
- L-Serine [extracellular space] <-> L-Serine [periplasm]. L-serine transport via diffusion (extracellular to periplasm), no gene assigned.
- Sulfate [extracellular space] <-> Sulfate [periplasm]. Sulfate transport via diffusion (extracellular to periplasm), encoded by G594_RS0116295 [WP_027099516_1].
- Sucrose [extracellular space] <-> Sucrose [periplasm]. Sucrose transport transport via diffusion (extracellular to periplasm), no gene assigned.
- Sucrose [periplasm] -> Sucrose [cytosol]. Sucrose transport via permease, no gene assigned.
- L-Threonine [extracellular space] <-> L-Threonine [periplasm]. L-threonine transport via diffusion (extracellular to periplasm), no gene assigned.
- Trehalose [extracellular space] <-> Trehalose [periplasm]. Trehalose transport via diffusion (extracellular to periplasm), no gene assigned.
- L-Valine [extracellular space] <-> L-Valine [periplasm]. L-valine transport via diffusion (extracellular to periplasm), encoded by G594_RS0116295 [WP_027099516_1].
- Zinc [extracellular space] <-> Zinc [periplasm]. Zinc (Zn+2) transport via diffusion (extracellular to periplasm), encoded by G594_RS0116295 [WP_027099516_1].

Genes: G594_RS0116295, G594_RS0111735